Exchange/demand reaction in Campylobacter jejuni subsp jejuni 87330
Subsystem of AGORA2 Campylobacter jejuni subsp jejuni 87330, a genome-scale metabolic model of Campylobacter jejuni subsp jejuni 87330, version 2.01. It holds 131 reactions and 105 genes.

1. Demand for ATP, Cytosolic
   ATP + H2O → ADP + H+ + phosphate  (cytosol)

2. DNA replication
   → DNA replication  (cytosol)
   Genes: unknown genes and CJE33_RS04295 and (WP_002859723.1 or CJE33_RS05925) and (WP_002890071.1 or CJE33_RS03220) and WP_002917395.1 and unknown gene and CJE33_RS05920 and unknown gene and CJE33_RS02450 and CJE33_RS07180 and (WP_002851181.1 or CJE33_RS01480) and unknown genes and CJE33_RS05915 and (WP_002890034.1 or CJE33_RS03420) and unknown gene and CJE33_RS03995 and unknown genes and (CJE33_RS05685 or WP_002917004.1)

3. Protein biosynthesis
   → Protein biosynthesis  (cytosol)
   Genes: CJE33_RS07470 and CJE33_RS04390 and CJE33_RS03270 and CJE33_RS03260 and CJE33_RS04615 and CJE33_RS00320 and CJE33_RS01610 and CJE33_RS05780 and CJE33_RS05770 and CJE33_RS05775 and CJE33_RS05385 and (CJE33_RS02125 or WP_002851657.1) and CJE33_RS03570 and CJE33_RS02375 and CJE33_RS04155 and CJE33_RS05700 and CJE33_RS08030 and CJE33_RS03815 and CJE33_RS05730 and CJE33_RS01705 and CJE33_RS04165 and CJE33_RS05670 and CJE33_RS07760 and CJE33_RS05750 and CJE33_RS07495 and unknown gene and CJE33_RS05580 and CJE33_RS07420 and CJE33_RS07570 and CJE33_RS05790 and CJE33_RS05705 and CJE33_RS05710 and unknown gene and CJE33_RS02950 and CJE33_RS07450 and CJE33_RS05715 and CJE33_RS06560 and CJE33_RS02145 and CJE33_RS04170 and CJE33_RS00325 and CJE33_RS06760 and CJE33_RS04740 and unknown gene and CJE33_RS04545 and CJE33_RS00800 and CJE33_RS02140 and CJE33_RS04610 and CJE33_RS03575 and CJE33_RS03120 and CJE33_RS04515 and CJE33_RS05755 and CJE33_RS03225 and CJE33_RS05725 and CJE33_RS05785 and CJE33_RS03820 and CJE33_RS04540 and CJE33_RS07940 and CJE33_RS05745 and CJE33_RS05720 and CJE33_RS06575 and CJE33_RS05735 and CJE33_RS04145 and CJE33_RS08175 and CJE33_RS05740 and CJE33_RS04160 and (CJE33_RS02200 or WP_002867260.1) and CJE33_RS05795 and CJE33_RS01080 and CJE33_RS05675 and CJE33_RS04550 and CJE33_RS05765 and CJE33_RS07035 and CJE33_RS01220 and CJE33_RS04070 and CJE33_RS03215 and CJE33_RS04685 and CJE33_RS05760

4. RNA transcription
   → RNA transcription  (cytosol)
   Genes: CJE33_RS04150 and (CJE33_RS07040 or WP_002853349.1) and CJE33_RS04555 and CJE33_RS04560 and CJE33_RS07925 and (CJE33_RS00305 or WP_002852997.1) and CJE33_RS01495 and CJE33_RS02880 and unknown gene and CJE33_RS07465 and CJE33_RS04440 and unknown genes

Boundary reactions, cytosol, leaves the system: 4-Hydroxy-benzyl alcohol; 5-deoxyribose; 5-Methylthio-D-ribose; S-Adenosyl-4-methylthio-2-oxobutanoate; Sodium; Biotin; 5-Deoxyadenosine; L-homocysteine; KDO(2)-lipid IV(A) with laurate; [ThiS protein].

Boundary reactions, cytosol, both ways: 4,5-dihydroxy-2,3-pentanedione; Produced biomass; Sulfur; Thiocarboxy-[ThiS protein].

Boundary reactions, extracellular space, both ways: meso-2,6-Diaminoheptanedioate; 2-Demethylmenaquinone 8; 7-Aminoclonazepam; chenodeoxycholate; Acetate; Acetaldehyde; Adenine; 2-Oxoglutarate; L-alanyl-L-aspartate; L-alanyl-L-glutamine; L-alanyl-L-glutamate; L-alanylglycine; L-alanyl-L-histidine; L-alanyl-L-leucine; L-alanyl-L-threonine; 7-Amino Nitrozepam; L-asparagine; arsenite; arsenate; L-aspartate; benzoate; Benzamide; calcium(2+); Cadmium; L-cysteinylglycine; Chloramphenicol; Cholate; Citrate; Chloride; Carbon dioxide; Co2+; Cu2+; L-cysteine; Clonazepam; deoxycholic acid; glycochenodeoxycholate; Dimethyl sulfide; Dimethyl sulfoxide; Fe2+; Fe3+; Ferrichrome; Fumarate; D-Galactose; glycolaldehyde; glycocholate; D-glucose; L-glutamate; Glycine; Glycyl-L-asparagine; Glycyl-L-aspartate; Glycerol 3-phosphate; Gly-Cys; Glycyl-L-glutamine; Glycyl-L-glutamate; Glycylleucine; Glycyl-L-methionine; Glycylphenylalanine; Glycylproline; Glycyl-L-tyrosine; proton; Water; Hg2+; L-isoleucine; potassium; D-lactate; L-lactate; L-leucine; L-malate; methanol; D-Methionine; L-methionine; L-methionyl-L-alanine; L-methionine-R-sulfoxide; L-Methionine Sulfoxide; magnesium; Mn2+; Menaquinone 8; Sodium; Nicotinate; Nicotinamide; Nitrosochloramphenicol; Ammonium; NMN; Nitrite; Nitrate; Nitrazepam, Benzalin, Neozepam; O2; octadecanoate (n-C18:0); oxalate(2-); Lead; p-Cresol; Protoheme; hydrogenphosphate; Pimelate; (R)-Pantothenate; Diphosphate; L-proline; Pyruvate; Riboflavin; L-serine; sulfate; Spermidine; Succinate; Taurine; taurocholate; taurochenodeoxycholate; Taurodeoxycholic acid; Thiamin; trimethylamine; Trimethylamine N-oxide; tetradecanoate (n-C14:0); L-valine; Zinc.